One subsystem of L_lactis_310 (DriesClose/Validation-PaRMMoSaHN), a genome-scale metabolic model of an organism or community that the file does not name: 57 reactions and 2 genes.

1. 2,5-dioxopentanoate:NADP+ 5-oxidoreductase, EC 1.2.1.3, 1.1.1.70
   H2O + NADP + 2,5-Dioxopentanoate ⇌ 2 H+ + 2-Oxoglutarate + NADPH  (cytosol)
   Genes: MAHDIM_12250

2. Acetaldehyde:NAD+ oxidoreductase, EC 1.2.1.3, 1.1.1.70
   H2O + NAD + Acetaldehyde → 2 H+ + NADH + Acetate  (cytosol)
   Genes: MAHDIM_12250

3. 3-aminopropanal:NAD+ oxidoreductase, EC 1.2.1.3, 1.1.1.70
   2 H+ + NADH + beta-Alanine ⇌ H2O + NAD + 3-Aminopropanal  (cytosol)
   Genes: MAHDIM_12250

4. Butanoate:CoA ligase (AMP-forming), EC 6.2.1.2, 6.2.1.3
   ATP + CoA + Butyrate → PPi + H+ + AMP + Butyryl-CoA  (cytosol)
   Genes: MAHDIM_04390

5. Palmitate:CoA ligase (AMP-forming), EC 6.2.1.2, 6.2.1.3
   ATP + CoA + Palmitate → PPi + H+ + AMP + Palmitoyl-CoA  (cytosol)
   Genes: MAHDIM_04390

6. D-Glyceraldehyde:NAD+ oxidoreductase, EC 1.2.1.3, 1.1.1.70
   H2O + NAD + D-Glyceraldehyde → 2 H+ + NADH + Glycerate  (cytosol)
   Genes: MAHDIM_12250

7. 4-Aminobutyraldehyde:NAD+ oxidoreductase, EC 1.2.1.3, 1.1.1.70
   H2O + NADP + 4-Aminobutanal → 2 H+ + NADPH + GABA  (cytosol)
   Genes: MAHDIM_12250

8. 4-aminobutanal:NAD+ 1-oxidoreductase, EC 1.2.1.3, 1.1.1.70
   H2O + NAD + 4-Aminobutanal → 2 H+ + NADH + GABA  (cytosol)
   Genes: MAHDIM_12250

9. Indole-3-acetaldehyde:NAD+ oxidoreductase, EC 1.2.1.3, 1.1.1.70
   H2O + NAD + Indoleacetaldehyde ⇌ 2 H+ + NADH + Indoleacetate  (cytosol)
   Genes: MAHDIM_12250

10. 2-Propyn-1-al:NAD+ oxidoreductase, EC 1.2.1.3, 1.1.1.70
   H2O + NAD + 2-Propyn-1-al ⇌ 2 H+ + NADH + Propynoate  (cytosol)
   Genes: MAHDIM_12250

11. D-Glucuronolactone:NAD+ oxidoreductase, EC 1.2.1.3, 1.1.1.70
   2 H2O + NAD + Glucurone → 3 H+ + NADH + D-Glucarate  (cytosol)
   Genes: MAHDIM_12250

12. 4-Trimethylammoniobutanal:NAD+ 1-oxidoreductase, EC 1.2.1.3, 1.1.1.70
   H2O + NAD + 4-Trimethylammoniobutanal ⇌ 2 H+ + NADH + gamma-butyrobetaine  (cytosol)
   Genes: MAHDIM_12250

13. 3,4-Dihydroxyphenylacetaldehyde:NAD+ oxidoreductase, EC 1.2.1.3, 1.1.1.70
   H2O + NAD + Protocatechuatealdehyde ⇌ 2 H+ + NADH + Homoprotocatechuate  (cytosol)
   Genes: MAHDIM_12250

14. (S)-Methylmalonate semialdehyde:NAD+ oxidoreductase, EC 1.2.1.3, 1.1.1.70
   H2O + NAD + 3-Oxo-2-methylpropanoate ⇌ 2 H+ + NADH + Methylmalonate  (cytosol)
   Genes: MAHDIM_12250

15. Imidazole acetaldehyde:NAD+ oxidoreductase, EC 1.2.1.3, 1.1.1.70
   H2O + NAD + Imidazole acetaldehyde ⇌ 2 H+ + NADH + 4-Imidazoleacetate  (cytosol)
   Genes: MAHDIM_12250

16. 3alpha,7alpha-Dihydroxy-5beta-cholestan-26-al:NAD+ oxidoreductase, EC 1.2.1.3, 1.1.1.70
   H2O + NAD + 3alpha,7alpha-Dihydroxy-5beta-cholestan-26-al ⇌ 2 H+ + NADH + 3alpha,7alpha-Dihydroxy-5beta-cholestanate  (cytosol)
   Genes: MAHDIM_12250

17. 3,4-Dihydroxymandelaldehyde:NAD+ oxidoreductase, EC 1.2.1.3, 1.1.1.70
   H2O + NAD + 3,4-Dihydroxymandelaldehyde ⇌ 2 H+ + NADH + Dihydroxymandelic acid  (cytosol)
   Genes: MAHDIM_12250

18. 3-Methoxy-4-hydroxyphenylglycolaldehyde:NAD+ oxidoreductase, EC 1.2.1.3, 1.1.1.70
   H2O + NAD + 3-Methoxy-4-hydroxyphenylglycolaldehyde ⇌ 2 H+ + NADH + Vanillylmandelic acid  (cytosol)
   Genes: MAHDIM_12250

19. 5-Hydroxyindoleacetaldehyde:NAD+ oxidoreductase, EC 1.2.1.3, 1.1.1.70
   H2O + NAD + 5-Hydroxyindoleacetaldehyde ⇌ 2 H+ + NADH + 5-Hydroxyindoleacetate  (cytosol)
   Genes: MAHDIM_12250

20. N4-Acetylaminobutanal:NAD+ oxidoreductase, EC 1.2.1.3, 1.1.1.70
   H2O + NAD + N4-Acetylaminobutanal ⇌ 2 H+ + NADH + 4-Acetamidobutanoate  (cytosol)
   Genes: MAHDIM_12250

21. Chloroacetaldehyde:NAD+ oxidoreductase, EC 1.2.1.3, 1.1.1.70
   H2O + NAD + 2-Chloroethanal ⇌ 2 H+ + NADH + Chloroacetic acid  (cytosol)
   Genes: MAHDIM_12250

22. Aldehyde:NAD+ oxidoreductase, EC 1.2.1.3, 1.1.1.70
   H2O + NAD + Perillaldehyde ⇌ 2 H+ + NADH + Perillic acid  (cytosol)
   Genes: MAHDIM_12250

23. FACOAL140(ISO), EC 6.2.1.2, 6.2.1.3
   ATP + CoA + fa1 → PPi + AMP + fa1coa  (cytosol)
   Genes: MAHDIM_04390

24. FACOAL150(anteiso), EC 6.2.1.2, 6.2.1.3
   ATP + CoA + fa4 → PPi + AMP + fa4coa  (cytosol)
   Genes: MAHDIM_04390

25. FACOAL150(ISO), EC 6.2.1.2, 6.2.1.3
   ATP + CoA + fa3 → PPi + AMP + fa3coa  (cytosol)
   Genes: MAHDIM_04390

26. FACOAL160(ISO), EC 6.2.1.2, 6.2.1.3
   ATP + CoA + fa6 → PPi + AMP + fa6coa  (cytosol)
   Genes: MAHDIM_04390

27. FACOAL170(anteiso), EC 6.2.1.2, 6.2.1.3
   ATP + CoA + fa12 → PPi + AMP + fa12coa  (cytosol)
   Genes: MAHDIM_04390

28. FACOAL170(ISO), EC 6.2.1.2, 6.2.1.3
   ATP + CoA + fa11 → PPi + AMP + fa11coa  (cytosol)
   Genes: MAHDIM_04390

29. acyl-coenzyme A ligase, EC 6.2.1.2, 6.2.1.3
   ATP + CoA + Myristic acid → PPi + H+ + AMP + Myristoyl-CoA  (cytosol)
   Genes: MAHDIM_04390

30. fatty-acid-CoA ligase (decanoate transport via vectoral Co-A coupling), EC 6.2.1.2, 6.2.1.3
   ATP [cytosol] + CoA [cytosol] + H+ [extracellular space] + Decanoate [extracellular space] → PPi [cytosol] + 2 H+ [cytosol] + AMP [cytosol] + Decanoyl-CoA [cytosol]
   Genes: MAHDIM_04390

31. fatty-acid-CoA ligase (dodecanoate transport via vectoral Co-A coupling), EC 6.2.1.2, 6.2.1.3
   ATP [cytosol] + CoA [cytosol] + H+ [extracellular space] + ddca [extracellular space] → PPi [cytosol] + 2 H+ [cytosol] + AMP [cytosol] + Lauroyl-CoA [cytosol]
   Genes: MAHDIM_04390

32. fatty-acid-CoA ligase (tetradecanoate transport via vectoral Co-A coupling), EC 6.2.1.2, 6.2.1.3
   ATP [cytosol] + CoA [cytosol] + H+ [extracellular space] + Myristic acid [extracellular space] → PPi [cytosol] + 2 H+ [cytosol] + AMP [cytosol] + Myristoyl-CoA [cytosol]
   Genes: MAHDIM_04390

33. fatty-acid-CoA ligase (tetradecenoate transport via vectoral Co-A coupling), EC 6.2.1.2, 6.2.1.3
   ATP [cytosol] + CoA [cytosol] + H+ [extracellular space] + tetradecenoate [extracellular space] → PPi [cytosol] + H+ [cytosol] + AMP [cytosol] + Tetradecenoyl-CoA [cytosol]
   Genes: MAHDIM_04390

34. fatty-acid-CoA ligase (hexadecanoate transport via vectoral Co-A coupling), EC 6.2.1.2, 6.2.1.3
   ATP [cytosol] + CoA [cytosol] + H+ [extracellular space] + Palmitate [extracellular space] → PPi [cytosol] + 2 H+ [cytosol] + AMP [cytosol] + Palmitoyl-CoA [cytosol]
   Genes: MAHDIM_04390

35. fatty-acid-CoA ligase (hexadecenoate transport via vectoral Co-A coupling), EC 6.2.1.2, 6.2.1.3
   ATP [cytosol] + CoA [cytosol] + H+ [extracellular space] + hexadecenoate [extracellular space] → PPi [cytosol] + H+ [cytosol] + AMP [cytosol] + Hexadecenoyl-CoA [cytosol]
   Genes: MAHDIM_04390

36. fatty-acid-CoA ligase (octadecanoate transport via vectoral Co-A coupling), EC 6.2.1.2, 6.2.1.3
   ATP [cytosol] + CoA [cytosol] + H+ [extracellular space] + ocdca [extracellular space] → PPi [cytosol] + 2 H+ [cytosol] + AMP [cytosol] + strcoa [cytosol]
   Genes: MAHDIM_04390

37. fatty-acid-CoA ligase (octadecenoate transport via vectoral Co-A coupling), EC 6.2.1.2, 6.2.1.3
   ATP [cytosol] + CoA [cytosol] + H+ [extracellular space] + octadecenoate [extracellular space] → PPi [cytosol] + H+ [cytosol] + AMP [cytosol] + Octadecenoyl-CoA [cytosol]
   Genes: MAHDIM_04390

38. fatty-acid-CoA ligase (hexanoate transport via vectoral Co-A coupling), EC 6.2.1.2, 6.2.1.3
   ATP [cytosol] + CoA [cytosol] + H+ [extracellular space] + Hexanoate [extracellular space] → PPi [cytosol] + 2 H+ [cytosol] + AMP [cytosol] + Hexanoyl-CoA [cytosol]
   Genes: MAHDIM_04390

39. fatty-acid-CoA ligase (octanoate transport via vectoral Co-A coupling), EC 6.2.1.2, 6.2.1.3
   ATP [cytosol] + CoA [cytosol] + H+ [extracellular space] + octanoate [extracellular space] → PPi [cytosol] + 2 H+ [cytosol] + AMP [cytosol] + Octanoyl-CoA [cytosol]
   Genes: MAHDIM_04390

40. fatty-acid--CoA ligase (octadecynoate), EC 6.2.1.2, 6.2.1.3
   ATP + CoA + octadecynoate → PPi + AMP + Octadecynoyl-CoA  (cytosol)
   Genes: MAHDIM_04390

41. acyl-coenzyme A ligase, EC 6.2.1.2, 6.2.1.3
   ATP + CoA + ocdca → PPi + H+ + AMP + strcoa  (cytosol)
   Genes: MAHDIM_04390

42. acyl-coenzyme A ligase, EC 6.2.1.2, 6.2.1.3
   ATP + CoA + ddca → PPi + H+ + AMP + Lauroyl-CoA  (cytosol)
   Genes: MAHDIM_04390

43. fatty-acid--CoA ligase (decanoate), peroxisomal, EC 6.2.1.2, 6.2.1.3
   ATP + CoA + Decanoate → PPi + H+ + AMP + Decanoyl-CoA  (cytosol)
   Genes: MAHDIM_04390

44. 1-octanal dehydrogenase (NAD+), EC 1.2.1.3, 1.1.1.70
   H2O + NAD + octanal ⇌ 2 H+ + NADH + octanoate  (cytosol)
   Genes: MAHDIM_12250

45. octanoyl-CoA ligase, EC 6.2.1.2, 6.2.1.3
   ATP + CoA + octanoate → PPi + H+ + AMP + Octanoyl-CoA  (cytosol)
   Genes: MAHDIM_04390

46. fatty aldehyde dehydrogenase, EC 1.2.1.3, 1.1.1.70
   H2O + NAD + 1-Octanal ⇌ 2 H+ + NADH + octanoate  (cytosol)
   Genes: MAHDIM_12250

47. fatty-acid--CoA ligase (Iso-C16:1), EC 6.2.1.2, 6.2.1.3
   ATP + CoA + Fatty acid (Iso-C16:1) ⇌ PPi + H+ + AMP + Iso-C16:1 CoA  (cytosol)
   Genes: MAHDIM_04390

48. fatty-acid--CoA ligase (anteiso-C17:1), EC 6.2.1.2, 6.2.1.3
   ATP + CoA + Fatty acid (Anteiso-C17:1) ⇌ PPi + H+ + AMP + Anteiso-C17:1 CoA  (cytosol)
   Genes: MAHDIM_04390

49. fatty-acid--CoA ligase (Iso-C17:1), EC 6.2.1.2, 6.2.1.3
   ATP + CoA + Fatty acid (Iso-C17:1) ⇌ PPi + H+ + AMP + Iso-C17:1 CoA  (cytosol)
   Genes: MAHDIM_04390

50. fatty-acid--CoA ligase (Iso-C14:0), EC 6.2.1.2, 6.2.1.3
   ATP + CoA + fa1 → PPi + AMP + Iso-C14:0 CoA  (cytosol)
   Genes: MAHDIM_04390

51. fatty-acid--CoA ligase (anteiso-C15:0), EC 6.2.1.2, 6.2.1.3
   ATP + CoA + fa4 → PPi + AMP + Anteiso-C15:0 CoA  (cytosol)
   Genes: MAHDIM_04390

52. fatty-acid--CoA ligase (Iso-C15:0), EC 6.2.1.2, 6.2.1.3
   ATP + CoA + fa3 → PPi + AMP + Iso-C15:0 CoA  (cytosol)
   Genes: MAHDIM_04390

53. fatty-acid--CoA ligase (Iso-C16:0), EC 6.2.1.2, 6.2.1.3
   ATP + CoA + fa6 → PPi + AMP + Iso-C16:0 CoA  (cytosol)
   Genes: MAHDIM_04390

54. fatty-acid--CoA ligase (Iso-C17:0), EC 6.2.1.2, 6.2.1.3
   ATP + CoA + fa11 → PPi + AMP + Iso-C17:0 CoA  (cytosol)
   Genes: MAHDIM_04390

55. acyl coa transferase (c18:1(c9)), EC 6.2.1.2, 6.2.1.3
   ATP + CoA + Oleate → PPi + H+ + AMP + cis-octadec-9-enoyl-coa  (cytosol)
   Genes: MAHDIM_04390

56. 3-Butyn-1-al:NAD+ oxidoreductase, EC 1.2.1.3, 1.1.1.70
   H2O + NAD + 3-Butyn-1-al ⇌ 2 H+ + NADH + 3-Butynoate  (cytosol)
   Genes: MAHDIM_12250

57. ALDEHYDE DEHYDROGENASE, EC 1.2.1.3, 1.1.1.70
   H2O + NAD + 2-Oxopropanal → 2 H+ + Pyruvate + NADH  (cytosol)
   Genes: MAHDIM_12250

Subsystem: octane oxidation